SRR9206363.asm1 (Gibbons-Lab/2021_microbiome_course_data), a genome-scale metabolic model of an organism or community that the file does not name: subsystems with one or two reactions
The model file names no subsystems; reactions are grouped by the subsystem or pathway that their identifiers have in BiGG, VMH, KEGG or MetaCyc, so a group may be only a fragment of its pathway.

1 2 Propanediol Catabolism
- (R)-Propane-1,2-diol -> H2O + Propanal in the cytosol. R Propane 1 2 diol dehydratase, no gene assigned.

Alternate Carbon
- H+ + L-Lactaldehyde + NADPH <-> 1,3-Propanediol + NADP+ in the cytosol. 1,3-propanediol dehydrogenase, encoded by k141_78_90.

Pantothenate and CoA biosynthesis
- 2-Dehydropantoate <-> 3-Methyl-2-oxobutanoate + Formaldehyde in the cytosol. 2-dehydropantoate formaldehyde-lyase (3-methyl-2-oxobutanoate-forming) (EC 2.1.2.11, 4.1.2.12), encoded by k141_78_297.
- Beta-Alanine + ATP + (R)-Pantoate -> AMP + H+ + (R)-Pantothenate + Diphosphate in the cytosol. Pantoate---beta-alanine ligase (EC 6.3.2.1), encoded by k141_24_80.

Ubiquinone and other terpenoid-quinone biosynthesis
- 2-Oxoglutarate + H+ + Isochorismate <-> 2-Succinyl-6-hydroxy-2,4-cyclohexadiene-1-carboxylate + CO2 + Pyruvate in the cytosol. 2 succinyl 6 hydroxy 2 4 cyclohexadiene 1 carboxylate synthase (EC 2.2.1.9, 2.5.1.64, 4.1.1.71, 4.1.3.-, 4.2.99.20), encoded by k141_87_38.
- All-trans-Heptaprenyl diphosphate + Isopentenyl diphosphate -> All-trans-Octaprenyl diphosphate + Diphosphate in the cytosol. R05611, encoded by k141_91_10.

Benzoate degradation
- CoA + 3-Oxoadipyl-CoA -> Acetyl-CoA + Succinyl-CoA in the cytosol. 3-oxoadipyl-CoA thiolase (EC 2.3.1.16, 2.3.1.174), no gene assigned.
- 4-Carboxymuconolactone + H+ -> 5-Oxo-4,5-dihydrofuran-2-acetate + CO2 in the cytosol. 4 carboxymuconolactone decarboxylase (EC 4.1.1.44), encoded by k141_41_30.

Pentose and glucuronate interconversions
- Alpha-L-Arabinan (3 subunits) + 2 H2O -> 3 L-Arabinose in the extracellular space. Alpha-N-arabinofuranosidase, encoded by k141_31_13.
- L-Arabinose + H+ + NADPH -> L Arabinitol + NADP+ in the cytosol. Arabinose reductase (EC 1.1.1.2, 1.1.1.21), encoded by k141_84_57.

Alternate Carbon, Butanediol Metabolism
- R Acetoin + CoA + NAD+ -> Acetaldehyde + Acetyl-CoA + H+ + NADH in the cytosol. Acetoin dehydrogenase, encoded by k141_17_32 and k141_91_97.

aminophosphonate metabolism
- 2-Aminoethylphosphonate + Pyruvate -> Phosphonoacetaldehyde + L-Alanine + H+ in the cytosol. 2 aminoethylphosphonate pyruvate transaminase (EC 2.6.1.37), encoded by k141_42_24.
- Phosphonoacetaldehyde + H2O -> Acetaldehyde + Phosphate in the cytosol. Phosphonoacetaldehyde hydrolase (EC 3.11.1.1), encoded by k141_42_23 or k141_42_24 or k141_82_35.

Phosphonate and phosphinate metabolism
- 2-Aminoethylphosphonate + Pyruvate <-> L-Alanine + Phosphonoacetaldehyde + H+ in the cytosol. 2 aminoethylphosphonate pyruvate transaminase, encoded by k141_42_24.
- H2O + Phosphonoacetaldehyde -> Acetaldehyde + Phosphate in the cytosol. Phosphonoacetaldehyde hydrolase, encoded by k141_42_23.

Coenzymes and prosthetic groups
- 5-amino-1-(5-phospho-D-ribosyl)imidazole + H2O -> 4-Amino-5-hydroxymethyl-2-methylpyrimidine + Glycolaldehyde + 0.5 O2 + Phosphate in the cytosol. 4 amino 5 hydroxymethyl 2 methylpyrimidine synthetase, encoded by k141_78_261.
- Dethiobiotin + 2 Sulfur -> Biotin + Hydrogen sulfide in the cytosol. Biotin synthase (EC 2.8.1.6), encoded by k141_41_97.

Amino acid metabolism: Cysteine and Methionine metabolism
- O Acetyl L homoserine + Hydrogen sulfide -> Acetate + L-Homocysteine + H+ in the cytosol. O-aceytlhomoserine thiol lyase, encoded by k141_72_15.

Purine metabolism (De novo)
- 5-amino-1-(5-phospho-D-ribosyl)imidazole + ATP + CO2 + H2O -> 5-amino-1-(5-phospho-D-ribosyl)imidazole-4-carboxylate + ADP + 2 H+ + Phosphate in the cytosol. Phosphoribosylaminoimidazole carboxylase  ATP dependent, encoded by k141_67_79.
- ATP + Glycine + 5-Phospho-beta-D-ribosylamine <-> ADP + N1-(5-Phospho-D-ribosyl)glycinamide + H+ + Phosphate in the cytosol. Phosphoribosylamine---glycine ligase (EC 6.3.4.13), encoded by k141_91_19.

IMP Biosynthesis
- 5-amino-1-(5-phospho-D-ribosyl)imidazole + CO2 <-> 5-amino-1-(5-phospho-D-ribosyl)imidazole-4-carboxylate + H+ in the cytosol. Phosphoribosylaminoimidazole carboxylase (EC 4.1.1.21), encoded by k141_67_79 or (k141_67_79 and k141_78_319).

Glycerolipid metabolism
- D-Glyceraldehyde + H+ + NADPH <-> Glycerol + NADP+ in the cytosol. Alcohol dehydrogenase  glycerol  NADP (EC 1.1.1.2, 1.1.1.21, 1.1.1.372, 1.1.1.72), encoded by k141_101_54 or k141_84_57 or k141_98_84.

Phenylalanine, tyrosine and tryptophan biosynthesis
- Chorismate + Ammonium -> Anthranilate + H2O + H+ + Pyruvate in the cytosol. Anthranilate synthase 2 (EC 4.1.3.27), encoded by k141_78_86 or k141_78_87 or (k141_78_86 and k141_78_87).
- NADP+ + Quinate <-> 3-Dehydroquinate + H+ + NADPH in the cytosol. Quinate dehydrogenase  NADP, encoded by k141_24_134.

beta-Alanine metabolism
- L-Carnosine + H2O -> Beta-Alanine + L-Histidine in the cytosol. Nalpha-(beta-alanyl)-L-histidine hydrolase IR, encoded by k141_105_120.
- Beta-Alanine + Pyruvate <-> L-Alanine + Malonate semialdehyde in the cytosol. B alanine pyruvate aminotransferase (EC 2.6.1.18), encoded by k141_41_97.

Urea cycle/amino group metabolism
- L-Arginine + H2O -> Ornithine + Urea in the cytosol. Arginase (EC 3.5.3.1), encoded by k141_94_52.

Alanine, aspartate and glutamate metabolism
- L-Aspartate + H+ -> L-Alanine + CO2 in the cytosol. Aspartate 4-decarboxylase (EC 4.1.1.12), encoded by k141_78_343.

Cell Envelope Biosynthesis, Cellulose Metabolism
- Cellobiose + H2O -> 2 D-Glucose in the periplasm. Beta glucosidase  periplasmic, encoded by k141_101_267.

Alternate Carbon and Nitrogen source, Nucleotide Metabolism
- 3-Ureidoisobutyrate + H2O + 2 H+ -> L-3-Amino-isobutanoate + CO2 + Ammonium in the cytosol. Beta ureidopropionase, no gene assigned.

ROS Detoxification
- 2 Hydrogen peroxide -> 2 H2O + O2 in the cytosol. Catalase (EC 1.11.1.21, 1.11.1.6), encoded by k141_42_56.
- 2 H+ + 2 Superoxide anion -> Hydrogen peroxide + O2 in the cytosol. Superoxide dismutase (EC 1.15.1.1), encoded by k141_78_266.

Other function
- Choline + FAD -> Betaine aldehyde + FADH2 in the cytosol. Choline dehydrogenase  FAD dependent (EC 1.1.99.1), encoded by k141_101_54.

Alternate Carbon and Nitrogen source, D Amino acids Metabolism
- FAD + H2O + D-Methionine -> 2-keto-4-methylthiobutyrate + FADH2 + Ammonium in the cytosol. D Amino acid dehydrogenase  D met, no gene assigned.

Pyrimidine Biosynthesis
- NADH + Orotate + H+ -> (S)-Dihydroorotate + NAD+ in the cytosol. Dihydoorotic acid dehydrogenase (EC 1.3.1.14), encoded by k141_98_240.

Alternate Carbon, Ascorbate and Aldarate Metabolism
- 2,5-diketo-D-gluconate + H+ + NADPH -> 2-Dehydro-D-gluconate + NADP+ in the cytosol. 2 5 diketo D gluconate reductase, encoded by k141_84_57.

Methionine Salvage
- 2,3-diketo-5-methylthio-1-phosphopentane + H2O -> 1,2-Dihydroxy-5-(methylthio)pent-1-en-3-one + Phosphate in the cytosol. Enolase-phosphatase E1 (EC 3.1.3.77), no gene assigned.

Energy Metabolism
- FADH2 + Menaquinone 8 -> FAD + Menaquinol 8 in the cytosol. Menaquinone:FAD oxidoreductase, encoded by k141_96_25 or (k141_96_25 and k141_96_26).

Methane metabolism
- Formate + NAD+ -> CO2 + NADH in the cytosol. Formate dehydrogenase (EC 1.2.1.2), encoded by k141_107_278 or k141_84_35.

Phosphate and sulfur
- Flavin mononucleotide reduced C17H21N4O9P + O2 + Taurine -> Aminoacetaldehyde C2H5NO + FMN C17H19N4O9P + H2O + H+ + Sulfite in the cytosol. FMN dependent monooxygenase  taurine, no gene assigned.

Photosynthesis
- 2 Reduced ferredoxin + H+ + NADP+ <-> 2 Oxidized ferredoxin + NADPH in the cytosol. Ferredoxin---NADP+ reductase (EC 1.18.1.2), encoded by k141_78_71.
- H+ + NADPH + 0.5 O2 -> H2O + NADP+ in the cytosol. Mehler reaction (EC 1.6.3.2), encoded by k141_102_15.

Cholesterol metabolism
- Farnesyl diphosphate + Isopentenyl diphosphate -> Geranylgeranyl diphosphate + Diphosphate in the cytosol. Farnesyltranstransferase (EC 2.5.1.29), encoded by k141_101_102 or k141_42_124 or k141_91_10.

Lysine degradation
- Glutaryl-CoA mitochondria <-> Crotonoyl-CoA + CO2 + H+ in the cytosol. GCDH, no gene assigned.

Vitamin B12 and protoheme metabolism
- Adenosyl cobinamide + GTP <-> Adenosyl cobinamide phosphate + GDP + H+ in the cytosol. GDOCBIK, encoded by k141_42_171.

Glucan Metabolism
- Beta-1,3/1,4-glucan (Barley, n=4, Glc beta1->3,4 Glc) + 3 H2O -> 4 D-Glucose in the cytosol. Glucan hydrolysis by beta-1,4- and beta-1,3 glucosidase, encoded by k141_101_251 or k141_87_55.
- Beta-1,3/1,4-glucan (Barley, n=6, Glc beta1->3,4 Glc) + 5 H2O -> 6 D-Glucose in the cytosol. Glucan hydrolysis by beta-1,4- and beta-1,3 glucosidase, encoded by k141_101_251 or k141_87_55.

Putative Transporters
- 4-Aminobutanoate [cytosol] + L-Glutamate [extracellular space] <-> 4-Aminobutanoate [extracellular space] + L-Glutamate [cytosol]. 4-aminobutyrate/glutamate antiport, no gene assigned.

Photorespiration/Glyoxylate Degredation
- Glyoxylate + H+ + NADH + Ammonium -> Glycine + H2O + NAD+ in the cytosol. Gylcine dehydrogenase (deamidating), encoded by k141_33_14.

Calvin cycle/Pentose phosphate pathway
- (R)-S-Lactoylglutathione <-> Reduced glutathione + Methylglyoxal in the cytosol. Glyoxalase I; Ni-dependent (EC 4.4.1.5), encoded by k141_105_158.

Glutathione metabolism
- 2 Reduced glutathione + Hydrogen peroxide -> Oxidized glutathione + 2 H2O in the extracellular space. Glutathione peroxidase (EC 1.11.1.9), encoded by k141_102_154.
- 2 Reduced glutathione + Hydrogen peroxide -> Oxidized glutathione + 2 H2O in the cytosol. Glutathione peridoxase (EC 1.11.1.9), encoded by k141_102_154 or k141_23_256.

Hydrogen production
- H+ + NADPH <-> Hydrogen + NADP+ in the cytosol. Bidirectional [NiFe] Hydrogenase (EC 1.12.1.3, 1.12.1.5), encoded by k141_84_33 and k141_84_35.

Nitrite metabolism
- 2 H+ + Hydroxylamine + NADH <-> H2O + NAD+ + Ammonium in the cytosol. Hydroxylamine reductase (EC 1.7.1.10, 1.7.99.1), encoded by k141_78_286.
- Nitrate + Reduced thioredoxin -> H2O + Nitrite + Oxidized thioredoxin in the cytosol. NTRARz, encoded by k141_23_256.

Teichoic acid biosynthesis
- All trans Hexaprenyl diphosphate + Isopentenyl diphosphate -> All-trans-Heptaprenyl diphosphate + Diphosphate in the cytosol. Trans-hexaprenyltranstransferase (EC 2.5.1.-), encoded by k141_91_10.

Tyrosine metabolism
- 2-Hydroxyhepta-2-4-dienedioate <-> 2-Oxohept-3-ene-1,7-dioate in the cytosol. 2-hydroxyhepta-2,4-diene-1,7-dioate isomerase, encoded by k141_102_261.
- 2-Oxohept-3-ene-1,7-dioate + H2O -> 2,4-Dihydroxyhept-2-enedioate in the cytosol. 2-oxo-hept-3-ene-1,7-dioate hydratase (EC 4.2.1.-), no gene assigned.

Sulfite metabolism
- Mercaptopyruvate + Sulfite -> Pyruvate + Thiosulfate in the cytosol. 3-Mercaptopyruvate:Cyanide Sulfurtransferase, no gene assigned.

Citrate cycle (TCA cycle)
- Isocitrate + NAD+ <-> 2-Oxoglutarate + CO2 + NADH in the cytosol. Isocitrate dehydrogenase (NAD) (EC 1.1.1.286, 1.1.1.41), encoded by k141_42_136.

Fatty acid elongation
- Acetyl-CoA + 20 H+ + 7 Malonyl CoA + 14 NADPH -> 7 CO2 + 8 CoA + 6 H2O + Hexadecanoate (n-C16:0) + 14 NADP+ in the cytosol. B-ketoacyl synthetase (palmitate, n-C16:0) (EC 2.3.1.41, 2.3.1.85), encoded by (k141_102_309 and k141_106_122) or (k141_101_40 and k141_106_122 and k141_98_97) or (k141_101_40 and k141_102_309 and k141_106_122 and k141_15_7 and k141_98_97).

Channel-type facilitator
- H+ [extracellular space] + Potassium [cytosol] -> H+ [cytosol] + Potassium [extracellular space]. Potassium transport out via proton antiport, encoded by k141_102_89.
- Zinc [extracellular space] -> Zinc [cytosol]. Cation Diffusion Facilitator (Cdf) Tcdb:2.A.4.2.3, encoded by k141_106_54 or k141_7_62 or k141_87_20.

L-alpha-aminoadipic acid (L-AAA) biosynthesis
- 2-Oxoglutarate + L-Lysine <-> L 2 Aminoadipate 6 semialdehyde + L-Glutamate in the cytosol. R00457, no gene assigned.

Laminarine Metabolism
- H2O + Laminaribiose -> 2 D-Glucose in the cytosol. Laminaribiase, encoded by k141_101_251 or k141_87_55.

Membrane Metabolism
- ATP + (R)-3-Hydroxybutanoate + 2 L-Lysine + 2 NADP+ + 3.5 O2 + Octanoyl-CoA (n-C8:0CoA) + Salicylate + L-Serine -> ADP + Carboxymycobactin T (R=8 carbon, final carbon is carboxyl group) + CO2 + CoA + 5 H2O + 2 H+ + 2 NADPH + Phosphate in the cytosol. MCBTS3, encoded by k141_98_97.

Cofactor and Prosthetic Group Biosynthesis, Terpenoid backbone biosynthesis
- 2-C-methyl-D-erythritol 4-phosphate + CTP + H+ -> 4-(cytidine 5'-diphospho)-2-C-methyl-D-erythritol + Diphosphate in the cytosol. 2-C-methyl-D-erythritol 4-phosphate cytidylyltransferase, encoded by k141_102_224.

Cell Wall/Membrane/Envelope Metabolism
- H2O + 1D-myo-Inositol 1-phosphate -> Myo-Inositol + Phosphate in the cytosol. Myo-inositol 1-phosphatase, encoded by k141_23_300.
- Phosphoenolpyruvate + UDP-N-acetyl-D-glucosamine -> Phosphate + UDP-N-acetyl-3-O-(1-carboxyvinyl)-D-glucosamine in the cytosol. UDP-N-acetylglucosamine 1-carboxyvinyltransferase, encoded by k141_42_16.

Cofactor biosynthesis: Folate biosynthesis
- 2 H+ + 5,10-Methylenetetrahydrofolate + NADPH -> 5-Methyltetrahydrofolate + NADP+ in the cytosol. 5, 10 methylenetetrahydrofolate reductase NADPH (EC 1.5.1.20), encoded by k141_68_61 or k141_73_6.

Respiratory chain
- 3 H+ [cytosol] + Menaquinone 6 [cytosol] + NADPH [cytosol] -> 2 H+ [extracellular space] + Menaquinol 6 [cytosol] + NADP+ [cytosol]. NDH 1, encoded by k141_102_83 and k141_102_85 and k141_102_89 and k141_102_90 and k141_102_91 and k141_84_34.

Other
- H+ + Ammonia <-> Ammonium in the cytosol. Ammomnium proton dissociation, spontaneous (no gene).

Biomass and maintenance functions
- ATP + H2O -> ADP + H+ + Phosphate in the cytosol. Nucleoside-triphosphatase (ATP) (EC 3.6.1.15, 3.6.1.3, 3.6.1.5, 3.6.1.8, 3.6.3.1, 3.6.3.10, 3.6.3.11, 3.6.3.12, 3.6.3.14, 3.6.3.15, 3.6.3.16, 3.6.3.17, 3.6.3.18, 3.6.3.19, 3.6.3.2, 3.6.3.20, 3.6.3.21, 3.6.3.22, 3.6.3.23, 3.6.3.24, 3.6.3.25, 3.6.3.26, 3.6.3.27, 3.6.3.28, 3.6.3.29, 3.6.3.3, 3.6.3.30, 3.6.3.31, 3.6.3.32, 3.6.3.33, 3.6.3.34, 3.6.3.35, 3.6.3.36, 3.6.3.37, 3.6.3.38, 3.6.3.39, 3.6.3.4, 3.6.3.40, 3.6.3.41, 3.6.3.42, 3.6.3.43, 3.6.3.44, 3.6.3.46, 3.6.3.47, 3.6.3.48, 3.6.3.49, 3.6.3.5, 3.6.3.50, 3.6.3.51, 3.6.3.52, 3.6.3.53, 3.6.3.54, 3.6.3.6, 3.6.3.7, 3.6.3.8, 3.6.3.9, 3.6.4.1, 3.6.4.10, 3.6.4.11, 3.6.4.12, 3.6.4.13, 3.6.4.2, 3.6.4.3, 3.6.4.4, 3.6.4.5, 3.6.4.6, 3.6.4.7, 3.6.4.8, 3.6.4.9), encoded by k141_49_72 or k141_82_227.
- ATP + H2O -> ADP + H+ + Phosphate in the cytosol. ATP maintenance requirement (EC 3.6.1.15, 3.6.1.3, 3.6.1.5), no gene assigned.

Aromatic Acid Breakdown
- 5-Carboxy-2-oxohept-3-enedioate + H+ -> 2-Hydroxyhepta-2-4-dienedioate + CO2 in the cytosol. OPET decarboxylase, encoded by k141_102_261.

Gluconeogenesis
- H+ + Lipoamide + Pyruvate -> S-Acetyldihydrolipoamide + CO2 in the cytosol. Pyruvate dehydrogenase (lipoamide) (EC 1.2.4.1), encoded by k141_17_31.
- S-Acetyldihydrolipoamide + CoA <-> Acetyl-CoA + Dihydrolipoamide in the cytosol. Pyruvate dehydrogenase (dihydrolipoamide) reversible (EC 2.3.1.12, 2.3.1.168), encoded by k141_17_31.

Vitamin B6 metabolism
- Pyridoxamine + Pyruvate <-> L-Alanine + Pyridoxal in the cytosol. Pyridoxamine-pyruvic transaminase, no gene assigned.
- O2 + Pyridoxine -> Hydrogen peroxide + Pyridoxal in the cytosol. Pyridoxine oxidase (EC 1.1.3.12, 1.4.3.5), encoded by k141_105_161.

Phenylalanine metabolism
- H2O + O2 + Phenethylamine -> Hydrogen peroxide + Ammonium + Phenylacetaldehyde in the cytosol. Phenethylamine oxidase (EC 1.4.3.21, 1.4.3.22, 1.4.3.4, 1.4.3.6), no gene assigned.

Aromatic Compounds Degradation, Phenylacetyl CoA Catabolom
- H2O + Phenethylamine + Pyrroloquinoline-quinone -> Ammonium + Phenylacetaldehyde + Reduced pyrroloquinoline-quinone in the periplasm. Phenethylamine pqq  oxidoreductase  deaminating, no gene assigned.

Inorganic polyphosphates metabolism
- 47 GDP + Polyphosphate 50 -> 47 GTP + Inorganic triphosphate in the cytosol. Polyphosphate utilization  GDP dependent, encoded by k141_78_97.
- 47 ATP + Inorganic triphosphate <-> 47 ADP + Polyphosphate 50 in the cytosol. Polyphosphate kinase  PolyP synthesis, encoded by k141_78_97.

CoA Biosynthesis
- D-4'-Phosphopantothenate + ATP + L-Cysteine -> N-((R)-4-Phosphopantothenoyl)-L-cysteine + AMP + H+ + Diphosphate in the cytosol. 4'-Phosphopantothenate:L-cysteine ligase (EC 6.3.2.5), encoded by k141_41_6.

Translation
- Alpha-D-Ribose 5-phosphate + Uracil -> H2O + Pseudouridine 5 phosphate in the cytosol. Pseudouridylate synthase, encoded by k141_101_118 or k141_78_253.

Pyridoxine Metabolism
- 2 Hydrogen peroxide + Pyridoxamine -> 2 H2O + Ammonium + 0.5 O2 + Pyridoxal in the cytosol. Pyridoxal oxidase (EC 1.4.3.5), encoded by k141_105_161.

Raffinose Metabolism
- H2O + Raffinose -> D-Fructose + Melibiose in the cytosol. Raffinose hydrolyzing enzyme (EC 3.2.1.26), encoded by k141_48_15.

Glycogen and sucrose metabolism
- D-Fructose 6-phosphate + UDPglucose -> H+ + Sucrose 6-phosphate + UDP in the cytosol. Sucrose phosphate synthase (EC 2.4.1.14), encoded by k141_107_296.

FUM transport
- Fumarate [extracellular space] + Succinate [cytosol] <-> Fumarate [cytosol] + Succinate [extracellular space]. Succinate:fumarate antiporter, encoded by k141_23_378.

Thiamin Biosynthesis
- L-Cysteine + 1-deoxy-D-xylulose + L-Tyrosine -> 4-Hydroxy-benzyl alcohol + 4-Methyl-5-(2-hydroxyethyl)-thiazole + CO2 + H2O + 2 H+ + Ammonium + Pyruvate in the cytosol. THZSN, encoded by k141_78_259.

Tryptophan metabolism
- 2-Oxoglutarate + L-Tryptophan <-> L-Glutamate + Indolepyruvate in the cytosol. Tryptophan transaminase (EC 2.6.1.27), encoded by k141_101_108 or k141_102_212 or k141_71_6 or k141_72_23.

Aminosugar metabolism
- H2O + UDP-N-acetyl-D-glucosamine <-> N-Acetyl-D-mannosamine + H+ + UDP in the cytosol. UDP-N-acetyl-D-glucosamine 2-epimerase (Hydrolysis) (EC 3.2.1.183, 5.1.3.14, 5.1.3.7), encoded by k141_107_130 or k141_107_328 or k141_78_195.
- UDP-N-acetyl-D-glucosamine <-> UDP-N-acetyl-D-galactosamine in the cytosol. UDP-N-acetylglucosamine 4-epimerase (EC 5.1.3.2, 5.1.3.7), encoded by k141_107_130 or k141_78_213 or k141_78_230.

Amino sugar and nucleotide sugar metabolism
- H+ + NADH + UDP-N-acetyl-3-O-(1-carboxyvinyl)-D-glucosamine -> NAD+ + UDP-N-acetylmuramate in the cytosol. UAGHD, encoded by k141_78_197.